pairedModel_1A01_Kbase.sbml_6B07_Kbase (ashi198/FBA_analysis): Reactions with no subsystem (part 9 of 14)
Organism: an organism or community that the file does not name
2108 reactions.

- Ubiquinone 8 + Succinate => Fumarate + Ubiquinol 8 in the cytosol_0. fumarate reductase complex ie FRD involved in anaerobic respiration repressed in aerobic respiration, no gene assigned. PROTEIN_ASSOCIATION:(6B07.fsa_assembly.RAST.CDS.2868 or 6B07.fsa_assembly.RAST.CDS.2867 or 6B07.fsa_assembly.RAST.CDS.2866)
- L Malate <=> Fumarate + H2O in the cytosol_0. S malate hydro lyase fumarate forming, no gene assigned. PROTEIN_ASSOCIATION:6B07.fsa_assembly.RAST.CDS.417
- Adenylosuccinate <=> Fumarate + AMP in the cytosol_0. N6 1 2 dicarboxyethylAMP AMP lyase fumarate forming, no gene assigned. PROTEIN_ASSOCIATION:(6B07.fsa_assembly.RAST.CDS.1260 or 6B07.fsa_assembly.RAST.CDS.1260)
- L Argininosuccinate <=> Fumarate + L Arginine in the cytosol_0. 2 Nomega L argininosuccinate arginine lyase fumarate forming, no gene assigned. PROTEIN_ASSOCIATION:6B07.fsa_assembly.RAST.CDS.3437
- H plus + L Arginine => CO2 + Agmatine in the cytosol_0. L arginine carboxy lyase agmatine forming, no gene assigned. PROTEIN_ASSOCIATION:6B07.fsa_assembly.RAST.CDS.2678
- H2O + Agmatine => Urea + Putrescine in the cytosol_0. Agmatine amidinohydrolase, no gene assigned. PROTEIN_ASSOCIATION:(6B07.fsa_assembly.RAST.CDS.3450 or 6B07.fsa_assembly.RAST.CDS.2677)
- H plus + Fumarate + Acetoacetate <=> H2O + Fumarylacetoacetate in the cytosol_0. 4 fumarylacetoacetate fumarylhydrolase, no gene assigned. PROTEIN_ASSOCIATION:(6B07.fsa_assembly.RAST.CDS.3582 or 6B07.fsa_assembly.RAST.CDS.3820)
- SAICAR <=> H plus + Fumarate + AICAR in the cytosol_0. 1 5 Phosphoribosyl 5 amino 4 N succinocarboxamide imidazole AMP lyase, no gene assigned. PROTEIN_ASSOCIATION:6B07.fsa_assembly.RAST.CDS.1260
- 2 H plus + phosphatidylserine dioctadecanoyl => CO2 + phosphatidylethanolamine dioctadecanoyl in the cytosol_0. Phosphatidylserine decarboxylase n C18 0, no gene assigned. PROTEIN_ASSOCIATION:6B07.fsa_assembly.RAST.CDS.3728
- H plus + ATP + AMP <=> 2 ADP in the cytosol_0. ATP AMP phosphotransferase, no gene assigned. PROTEIN_ASSOCIATION:6B07.fsa_assembly.RAST.CDS.2298
- H plus + H2O + dCMP => NH3 + dUMP in the cytosol_0. dCMP aminohydrolase, no gene assigned. PROTEIN_ASSOCIATION:6B07.fsa_assembly.RAST.CDS.2785
- H2O + dUMP => Phosphate + Deoxyuridine in the cytosol_0. 2 Deoxyuridine 5 monophosphate phosphohydrolase, no gene assigned. PROTEIN_ASSOCIATION:((6B07.fsa_assembly.RAST.CDS.1187 or 6B07.fsa_assembly.RAST.CDS.1188) or 6B07.fsa_assembly.RAST.CDS.3489 or 6B07.fsa_assembly.RAST.CDS.3489 or 6B07.fsa_assembly.RAST.CDS.3910)
- ATP + Deoxyuridine => H plus + ADP + dUMP in the cytosol_0. ATP deoxyuridine 5 phosphotransferase, no gene assigned. PROTEIN_ASSOCIATION:6B07.fsa_assembly.RAST.CDS.3097
- 2 H plus + NADH + 2E Dodecenoyl acp => NAD + Dodecanoyl ACP in the cytosol_0. Dodecanoyl acyl carrier protein malonyl CoA C acyltransferasedecarboxylating oxoacyl and enoyl reducing, no gene assigned. PROTEIN_ASSOCIATION:6B07.fsa_assembly.RAST.CDS.1179
- Malonyl acyl carrierprotein + Dodecanoyl ACP => CO2 + ACP + 3 oxotetradecanoyl acp in the cytosol_0. dodecanoyl acyl carrier protein malonyl acyl carrier protein C acyltransferase decarboxylating, no gene assigned. PROTEIN_ASSOCIATION:(6B07.fsa_assembly.RAST.CDS.1086 or (6B07.fsa_assembly.RAST.CDS.3153 or 6B07.fsa_assembly.RAST.CDS.3284))
- NADP + HMA <=> NADPH + 3 oxotetradecanoyl acp in the cytosol_0. 3R 3 Hydroxytetradecanoyl acyl carrier protein NADP plus oxidoreductase, no gene assigned. PROTEIN_ASSOCIATION:6B07.fsa_assembly.RAST.CDS.791
- H plus + CoA + hexadecanoyl acp <=> ACP + Palmitoyl CoA in the cytosol_0. Acyl carrier protein acetyltransferase, no gene assigned. PROTEIN_ASSOCIATION:6B07.fsa_assembly.RAST.CDS.2339
- H plus + FAD + Palmitoyl CoA <=> FADH2 + 2E Hexadecenoyl CoA in the cytosol_0. Palmitoyl CoA oxygen 2 oxidoreductase, no gene assigned. PROTEIN_ASSOCIATION:(6B07.fsa_assembly.RAST.CDS.3 or 6B07.fsa_assembly.RAST.CDS.3769)
- S 3 Hydroxyhexadecanoyl CoA <=> H2O + 2E Hexadecenoyl CoA in the cytosol_0. S 3 Hydroxyhexadecanoyl CoA hydro lyase, no gene assigned. PROTEIN_ASSOCIATION:(6B07.fsa_assembly.RAST.CDS.2794 or 6B07.fsa_assembly.RAST.CDS.972)
- H2O + ACP => 2 H plus + Phosphopantetheine + apo ACP in the cytosol_0. Acyl carrier protein 4 pantetheine phosphohydrolase, no gene assigned. PROTEIN_ASSOCIATION:6B07.fsa_assembly.RAST.CDS.1118
- H plus + ATP + CobIyrinate diamide => Triphosphate + Adenosyl cobyrinate diamide in the cytosol_0. ATP cobIyrinic acid a c diamide Cobeta adenosyltransferase, no gene assigned. PROTEIN_ASSOCIATION:6B07.fsa_assembly.RAST.CDS.1785
- H2O + dGTP <=> Triphosphate + Deoxyguanosine in the cytosol_0. dGTP triphosphohydrolase, no gene assigned. PROTEIN_ASSOCIATION:6B07.fsa_assembly.RAST.CDS.2755
- ATP + Deoxyguanosine => H plus + ADP + dGMP in the cytosol_0. ATP deoxyguanosine 5 phosphotransferase, no gene assigned. PROTEIN_ASSOCIATION:((6B07.fsa_assembly.RAST.CDS.52 or 6B07.fsa_assembly.RAST.CDS.2331) and (6B07.fsa_assembly.RAST.CDS.2331 or 6B07.fsa_assembly.RAST.CDS.52))
- H plus + FAD + Lauroyl CoA <=> FADH2 + 2E Dodecenoyl CoA in the cytosol_0. Lauroyl CoA acceptor 2 3 oxidoreductase, no gene assigned. PROTEIN_ASSOCIATION:(6B07.fsa_assembly.RAST.CDS.3 or 6B07.fsa_assembly.RAST.CDS.3769)
- S 3 Hydroxydodecanoyl CoA <=> H2O + 2E Dodecenoyl CoA in the cytosol_0. S 3 Hydroxydodecanoyl CoA hydro lyase, no gene assigned. PROTEIN_ASSOCIATION:(6B07.fsa_assembly.RAST.CDS.2794 or 6B07.fsa_assembly.RAST.CDS.972)
- NAD + 4 Phosphonooxy threonine <=> H plus + NADH + 2 Amino 3 oxo 4 phosphonooxybutyrate in the cytosol_0. NAD dependent threonine 4 phosphate dehydrogenase, no gene assigned. PROTEIN_ASSOCIATION:6B07.fsa_assembly.RAST.CDS.3081
- H plus + NADPH + 3 Oxooctodecanoyl ACP <=> NADP + 3 Hydroxyoctodecanoyl ACP in the cytosol_0. 3 Hydroxyoctodecanoyl ACP NADP plus oxidoreductase, no gene assigned. PROTEIN_ASSOCIATION:6B07.fsa_assembly.RAST.CDS.791
- 3 Hydroxyoctodecanoyl ACP <=> H2O + trans Octodec 2 enoyl ACP in the cytosol_0. trans Octodec 2 enoyl ACP hydro lyase, no gene assigned. PROTEIN_ASSOCIATION:(6B07.fsa_assembly.RAST.CDS.1087 or 6B07.fsa_assembly.RAST.CDS.786)
- NAD + L Histidinol <=> H plus + NADH + L Histidinal in the cytosol_0. L Histidinol NAD plus oxidoreductase, no gene assigned. PROTEIN_ASSOCIATION:6B07.fsa_assembly.RAST.CDS.796
- H plus + NADPH + O2 + L Kynurenine => NADP + H2O + 3 Hydroxy L kynurenine in the cytosol_0. L Kynurenine NADPH oxygen oxidoreductase 3 hydroxylating, no gene assigned. PROTEIN_ASSOCIATION:6B07.fsa_assembly.RAST.CDS.3707
- H2O + 3 Hydroxy L kynurenine => H plus + L Alanine + 3 Hydroxyanthranilate in the cytosol_0. 3 Hydroxy L kynurenine hydrolase, no gene assigned. PROTEIN_ASSOCIATION:6B07.fsa_assembly.RAST.CDS.3691
- H2O + L alanylglycine <=> Glycine + L Alanine in the cytosol_0. RXN0 6977c, no gene assigned. PROTEIN_ASSOCIATION:((6B07.fsa_assembly.RAST.CDS.475 or 6B07.fsa_assembly.RAST.CDS.3671) or 6B07.fsa_assembly.RAST.CDS.254 or 6B07.fsa_assembly.RAST.CDS.1857)
- H2O + gly asp L <=> Glycine + L Aspartate in the cytosol_0. RXN0 6987c, no gene assigned. PROTEIN_ASSOCIATION:((6B07.fsa_assembly.RAST.CDS.475 or 6B07.fsa_assembly.RAST.CDS.3671) or 6B07.fsa_assembly.RAST.CDS.254 or 6B07.fsa_assembly.RAST.CDS.1857)
- H2O + Gly Phe <=> Glycine + L Phenylalanine in the cytosol_0. Gly Phe aminopeptidase, no gene assigned. PROTEIN_ASSOCIATION:((6B07.fsa_assembly.RAST.CDS.475 or 6B07.fsa_assembly.RAST.CDS.3671) or 6B07.fsa_assembly.RAST.CDS.254 or 6B07.fsa_assembly.RAST.CDS.1857)
- H2O + Glycine + 5 10 Methylenetetrahydrofolate <=> L Serine + Tetrahydrofolate in the cytosol_0. 5 10 Methylenetetrahydrofolate glycine hydroxymethyltransferase, no gene assigned. PROTEIN_ASSOCIATION:6B07.fsa_assembly.RAST.CDS.1158
- Acetyl CoA + L Serine => CoA + O Acetyl L serine in the cytosol_0. acetyl CoA L serine O acetyltransferase, no gene assigned. PROTEIN_ASSOCIATION:6B07.fsa_assembly.RAST.CDS.840
- O Acetyl L serine + H2S2O3 + trdrd => H plus + L Cysteine + Acetate + Sulfite + trdox in the cytosol_0. O3 acetyl L serine thiosulfate 2 amino 2 carboxyethyltransferase reducing L cysteine forming, no gene assigned. PROTEIN_ASSOCIATION:6B07.fsa_assembly.RAST.CDS.839
- CoA + ATP + Acetate => PPi + H plus + Acetyl CoA + AMP in the cytosol_0. Acetate CoA ligase AMP forming, no gene assigned. PROTEIN_ASSOCIATION:6B07.fsa_assembly.RAST.CDS.255
- Acetyl CoA + Phosphate => CoA + Acetylphosphate in the cytosol_0. acetyl CoA phosphate acetyltransferase, no gene assigned. PROTEIN_ASSOCIATION:6B07.fsa_assembly.RAST.CDS.1550
- ADP + Acetylphosphate => ATP + Acetate in the cytosol_0. ATP acetate phosphotransferase, no gene assigned. PROTEIN_ASSOCIATION:6B07.fsa_assembly.RAST.CDS.1551
- 3 Hydroxy 3 4 methylpent 3 en 1 ylglutaryl CoA <=> Acetate + 7 Methyl 3 oxo 6 octenoyl CoA in the cytosol_0. 3 hydroxy 3 4 methylpent 3 en 1 ylglutaryl CoA acetate lyase 7 methyl 3 oxooct 6 enoyl CoA forming, no gene assigned. PROTEIN_ASSOCIATION:6B07.fsa_assembly.RAST.CDS.1863
- H2O + N Acetylornithine <=> Acetate + Ornithine in the cytosol_0. N2 Acetyl L ornithine amidohydrolase, no gene assigned. PROTEIN_ASSOCIATION:(6B07.fsa_assembly.RAST.CDS.2470 or 6B07.fsa_assembly.RAST.CDS.3751)
- H2O + UDP 3 O beta hydroxymyristoyl N acetylglucosamine <=> Acetate + UDP 3 O beta hydroxymyristoyl D glucosamine in the cytosol_0. UDP 3 O 3R 3 hydroxymyristoyl N acetylglucosamine amidohydrolase, no gene assigned. PROTEIN_ASSOCIATION:6B07.fsa_assembly.RAST.CDS.786
- H2O + N Acetyl L citrulline <=> Acetate + Citrulline in the cytosol_0. N acetyl L citrulline amidohydrolase, no gene assigned. PROTEIN_ASSOCIATION:(6B07.fsa_assembly.RAST.CDS.2470 or 6B07.fsa_assembly.RAST.CDS.3751)
- ATP + L Aspartate + Citrulline => PPi + 2 H plus + AMP + L Argininosuccinate in the cytosol_0. L Citrulline L aspartate ligase AMP forming, no gene assigned. PROTEIN_ASSOCIATION:6B07.fsa_assembly.RAST.CDS.3447
- H2O + Formamidopyrimidine nucleoside triphosphate <=> H plus + Formate + 2 5 Diaminopyrimidine nucleoside triphosphate in the cytosol_0. formamidopyrimidine nucleoside triphosphate amidohydrolase, no gene assigned. PROTEIN_ASSOCIATION:(6B07.fsa_assembly.RAST.CDS.2054 or 6B07.fsa_assembly.RAST.CDS.742 or 6B07.fsa_assembly.RAST.CDS.1010)
- NAD + Formate => NADH + CO2 in the cytosol_0. Formate NAD plus oxidoreductase, no gene assigned. PROTEIN_ASSOCIATION:6B07.fsa_assembly.RAST.CDS.2513
- NAD + H2O + AIR <=> 4 H plus + NADH + 2 Formate + 4 Amino 5 phosphomethyl 2 methylpyrimidine in the cytosol_0. 4 amino 2 methyl 5 phosphomethylpyrimidine synthetase, no gene assigned. PROTEIN_ASSOCIATION:6B07.fsa_assembly.RAST.CDS.1034
- S Adenosyl L methionine + AIR <=> H plus + Formate + L Methionine + 5 Deoxyadenosine + 4 Amino 5 phosphomethyl 2 methylpyrimidine + CO in the cytosol_0. thiC gene name, no gene assigned. PROTEIN_ASSOCIATION:6B07.fsa_assembly.RAST.CDS.1034
- Homocysteine + 5 Methyltetrahydropteroyltri L glutamate <=> Tetrahydropteroyltri L glutamate + L Methionine in the cytosol_0. 5 Methyltetrahydropteroyltri L glutamate L homocysteine S methyltransferase, no gene assigned. PROTEIN_ASSOCIATION:6B07.fsa_assembly.RAST.CDS.640
- ATP + H2O + L Methionine => PPi + H plus + Phosphate + S Adenosyl L methionine in the cytosol_0. ATP L methionine S adenosyltransferase, no gene assigned. PROTEIN_ASSOCIATION:6B07.fsa_assembly.RAST.CDS.55
- S Adenosyl L methionine + Tetrahydropteroyltri L glutamate => H plus + S Adenosyl homocysteine + 5 Methyltetrahydropteroyltri L glutamate in the cytosol_0. Methyltransferase, no gene assigned. PROTEIN_ASSOCIATION:6B07.fsa_assembly.RAST.CDS.640
- H plus + NADH + 8 methyl trans dec 2 enoyl ACP => NAD + 8 methyl decanoyl ACP in the cytosol_0. 8 methyl trans dec 2 enoyl ACP NAD plus oxidoreductase A specific, no gene assigned. PROTEIN_ASSOCIATION:6B07.fsa_assembly.RAST.CDS.1179
- H plus + NADH + 14 methyl trans pentadec 2 enoyl ACP => NAD + 14 methyl pentadecanoyl ACP in the cytosol_0. 14 methyl trans pentadec 2 enoyl ACP NAD plus oxidoreductase A specific, no gene assigned. PROTEIN_ASSOCIATION:6B07.fsa_assembly.RAST.CDS.1179
- H plus + NADH + 13 methyl trans tetra dec 2 enoyl ACP => NAD + 13 methyl tetra decanoyl ACP in the cytosol_0. 13 methyl trans tetra dec 2 enoyl ACP NAD plus oxidoreductase A specific, no gene assigned. PROTEIN_ASSOCIATION:6B07.fsa_assembly.RAST.CDS.1179
- Muconolactone <=> H plus + cis cis Muconate in the cytosol_0. 2 5 Dihydro 5 oxofuran 2 acetate lyase decyclizing, no gene assigned. PROTEIN_ASSOCIATION:6B07.fsa_assembly.RAST.CDS.1433
- H2O + S Dihydroorotate <=> H plus + N Carbamoyl L aspartate in the cytosol_0. S dihydroorotate amidohydrolase, no gene assigned. PROTEIN_ASSOCIATION:(6B07.fsa_assembly.RAST.CDS.3359 or 6B07.fsa_assembly.RAST.CDS.456)
- NAD + L Homoserine <=> H plus + NADH + L Aspartate4 semialdehyde in the cytosol_0. L Homoserine NAD plus oxidoreductase, no gene assigned. PROTEIN_ASSOCIATION:(6B07.fsa_assembly.RAST.CDS.62 or 6B07.fsa_assembly.RAST.CDS.1670)
- H plus + NADPH + 4 Phospho L aspartate => NADP + Phosphate + L Aspartate4 semialdehyde in the cytosol_0. L Aspartate 4 semialdehyde NADP plus oxidoreductase phosphorylating, no gene assigned. PROTEIN_ASSOCIATION:6B07.fsa_assembly.RAST.CDS.3094
- NADP + L Homoserine <=> H plus + NADPH + L Aspartate4 semialdehyde in the cytosol_0. L homoserine NADP plus oxidoreductase, no gene assigned. PROTEIN_ASSOCIATION:(6B07.fsa_assembly.RAST.CDS.1670 or 6B07.fsa_assembly.RAST.CDS.62)
- Cytidine + ITP <=> H plus + CMP + IDP in the cytosol_0. ITP cytidine 5 phosphotransferase, no gene assigned. PROTEIN_ASSOCIATION:6B07.fsa_assembly.RAST.CDS.252
- NAD + beta D Glucose <=> H plus + NADH + Gluconolactone in the cytosol_0. beta D Glucose NAD plus 1 oxoreductase, no gene assigned. PROTEIN_ASSOCIATION:6B07.fsa_assembly.RAST.CDS.2020
- NAD + L Inositol <=> H plus + NADH + 2 Inosose in the cytosol_0. myo Inositol NAD plus 2 oxidoreductase, no gene assigned. PROTEIN_ASSOCIATION:((6B07.fsa_assembly.RAST.CDS.1527 or 6B07.fsa_assembly.RAST.CDS.1584 or 6B07.fsa_assembly.RAST.CDS.2506) or (6B07.fsa_assembly.RAST.CDS.2506 or 6B07.fsa_assembly.RAST.CDS.1584 or 6B07.fsa_assembly.RAST.CDS.1527))
- H2O + 1 2 dioctadecanoyl sn glycerol 3 phosphate <=> H plus + ocdca + 2 octadecanoyl sn glycerol 3 phosphate in the cytosol_0. Phospholipase A1 phosphatidate n C18 0 periplasm, no gene assigned. PROTEIN_ASSOCIATION:6B07.fsa_assembly.RAST.CDS.2126
- H plus + NADH + 10 methyl trans undec 2 enoyl ACP => NAD + 10 methyl undecanoyl ACP in the cytosol_0. 10 methyl trans undec 2 enoyl ACP NAD plus oxidoreductase A specific, no gene assigned. PROTEIN_ASSOCIATION:6B07.fsa_assembly.RAST.CDS.1179
- H plus + NADH + 6 methyl trans hept 2 enoyl ACP => NAD + 6 methyl heptanoyl ACP in the cytosol_0. 6 methyl trans hept 2 enoyl ACP NAD plus oxidoreductase A specific, no gene assigned. PROTEIN_ASSOCIATION:6B07.fsa_assembly.RAST.CDS.1179
- NAD + Precorrin 2 <=> 2 H plus + NADH + Sirohydrochlorin in the cytosol_0. S Adenosyl L methionine uroporphyrin III C methyltransferase, no gene assigned. PROTEIN_ASSOCIATION:6B07.fsa_assembly.RAST.CDS.3038
- H plus + dATP + GMP <=> GDP + dADP in the cytosol_0. Guanylate kinase, no gene assigned. PROTEIN_ASSOCIATION:6B07.fsa_assembly.RAST.CDS.2761
- Cytidine + dATP <=> H plus + CMP + dADP in the cytosol_0. dATP cytidine 5 phosphotransferase, no gene assigned. PROTEIN_ASSOCIATION:6B07.fsa_assembly.RAST.CDS.252
- 2 H plus + 2 NADPH + HMG CoA => CoA + 2 NADP + Mevalonic acid in the cytosol_0. Mevalonate NADP plus oxidoreductase CoA acylating, no gene assigned. PROTEIN_ASSOCIATION:6B07.fsa_assembly.RAST.CDS.3482
- ATP + Mevalonic acid => H plus + ADP + 5 phosphomevalonate in the cytosol_0. ATP R mevalonate 5 phosphotransferase, no gene assigned. PROTEIN_ASSOCIATION:6B07.fsa_assembly.RAST.CDS.3481
- NADP + 2 3 Dihydroxy 3 methylvalerate <=> H plus + NADPH + R 3 Hydroxy 3 methyl 2 oxopentanoate in the cytosol_0. 2 3 Dihydroxy 3 methylpentanoate NADP plus oxidoreductase isomerizing, no gene assigned. PROTEIN_ASSOCIATION:6B07.fsa_assembly.RAST.CDS.540
- 2 H plus + Diisohexadecanoylphosphatidylserine => CO2 + Diisohexadecanoylphosphatidylethanolamine in the cytosol_0. isohexadecanoyl phosphatidylserine decarboxylase, no gene assigned. PROTEIN_ASSOCIATION:6B07.fsa_assembly.RAST.CDS.3728
- NADP + Shikimate <=> H plus + NADPH + 3 Dehydroshikimate in the cytosol_0. Shikimate NADP plus 3 oxidoreductase, no gene assigned. PROTEIN_ASSOCIATION:6B07.fsa_assembly.RAST.CDS.198
- 2 H plus + NADH + 2E Decenoyl acp => NAD + Decanoyl ACP in the cytosol_0. Decanoyl acyl carrier protein malonyl CoA C acyltransferasedecarboxylating oxoacyl and enoyl reducing, no gene assigned. PROTEIN_ASSOCIATION:6B07.fsa_assembly.RAST.CDS.1179
- Malonyl acyl carrierprotein + Decanoyl ACP => CO2 + ACP + 3 oxododecanoyl acp in the cytosol_0. Decanoyl acyl carrier protein malonyl acyl carrier protein C acyltransferase decarboxylating, no gene assigned. PROTEIN_ASSOCIATION:(6B07.fsa_assembly.RAST.CDS.1086 or (6B07.fsa_assembly.RAST.CDS.3153 or 6B07.fsa_assembly.RAST.CDS.3284))
- NADP + D 3 Hydroxydodecanoyl acp <=> NADPH + 3 oxododecanoyl acp in the cytosol_0. 3R 3 Hydroxydodecanoyl acyl carrier protein NADP plus oxidoreductase, no gene assigned. PROTEIN_ASSOCIATION:6B07.fsa_assembly.RAST.CDS.791
- H plus + ACP + Malonyl CoA <=> CoA + Malonyl acyl carrierprotein in the cytosol_0. Malonyl CoA acyl carrier protein S malonyltransferase, no gene assigned. PROTEIN_ASSOCIATION:(6B07.fsa_assembly.RAST.CDS.2339 or (6B07.fsa_assembly.RAST.CDS.1085 or 6B07.fsa_assembly.RAST.CDS.3152))
- Butyryl ACP + Malonyl acyl carrierprotein => CO2 + ACP + 3 Oxohexanoyl acp in the cytosol_0. butyryl acyl carrier protein malonyl acyl carrier protein C acyltransferase decarboxylating, no gene assigned. PROTEIN_ASSOCIATION:(6B07.fsa_assembly.RAST.CDS.1086 or (6B07.fsa_assembly.RAST.CDS.3284 or 6B07.fsa_assembly.RAST.CDS.3153))
- NADP + D 3 Hydroxyhexanoyl acp <=> NADPH + 3 Oxohexanoyl acp in the cytosol_0. 3R 3 Hydroxyhexanoyl acyl carrier protein NADP plus oxidoreductase, no gene assigned. PROTEIN_ASSOCIATION:6B07.fsa_assembly.RAST.CDS.791
- ATP + ACP + ddca => PPi + H plus + AMP + Dodecanoyl ACP in the cytosol_0. laurate acyl carrier protein ligase, no gene assigned. PROTEIN_ASSOCIATION:(6B07.fsa_assembly.RAST.CDS.3152 or 6B07.fsa_assembly.RAST.CDS.1085)
- NADP + 3 Dehydro L gulonate <=> H plus + NADPH + 2 3 Dioxo L gulonate in the cytosol_0. 3 Dehydro L gulonate NADP plus 2 oxidoreductase, no gene assigned. PROTEIN_ASSOCIATION:6B07.fsa_assembly.RAST.CDS.2627
- H plus + phosphoribosylformiminoaicar phosphate <=> phosphoribulosylformimino AICAR phosphate in the cytosol_0. N 5 Phospho D ribosylformimino 5 amino 1 5 phospho D ribosyl 4 imidazolecarboxamide ketol isomerase, no gene assigned. PROTEIN_ASSOCIATION:6B07.fsa_assembly.RAST.CDS.801
- L Glutamine + phosphoribulosylformimino AICAR phosphate => 2 H plus + L Glutamate + AICAR + D erythro imidazol glycerol phosphate in the cytosol_0. R04558, no gene assigned. PROTEIN_ASSOCIATION:(6B07.fsa_assembly.RAST.CDS.799 or 6B07.fsa_assembly.RAST.CDS.803)
- Acetyl CoA + L Glutamate => H plus + CoA + N Acetyl L glutamate in the cytosol_0. acetyl CoA L glutamate N acetyltransferase, no gene assigned. PROTEIN_ASSOCIATION:(6B07.fsa_assembly.RAST.CDS.1219 or 6B07.fsa_assembly.RAST.CDS.1189 or 6B07.fsa_assembly.RAST.CDS.392 or 6B07.fsa_assembly.RAST.CDS.2613 or 6B07.fsa_assembly.RAST.CDS.3121 or 6B07.fsa_assembly.RAST.CDS.606)
- NAD + 2 keto 3 deoxygluconate <=> H plus + NADH + 2 5 Diketo 3 deoxy D gluconate in the cytosol_0. 2 Dehydro 3 deoxy D gluconate NAD plus 5 oxidoreductase, no gene assigned. PROTEIN_ASSOCIATION:(6B07.fsa_assembly.RAST.CDS.1629 or 6B07.fsa_assembly.RAST.CDS.1563)
- NAD + H2O + L Glutamate <=> H plus + NADH + 2 Oxoglutarate + NH3 in the cytosol_0. L glutamate NAD plus oxidoreductase deaminating, no gene assigned. PROTEIN_ASSOCIATION:6B07.fsa_assembly.RAST.CDS.1713
- 2 Oxoglutarate + L Isoleucine <=> L Glutamate + 3MOP in the cytosol_0. L Isoleucine 2 oxoglutarate aminotransferase, no gene assigned. PROTEIN_ASSOCIATION:6B07.fsa_assembly.RAST.CDS.1900
- L Glutamate + L 3 Cyanoalanine <=> H2O + gamma Glutamyl beta cyanoalanine in the cytosol_0. 5 Glutamyl peptide amino acid 5 glutamyltransferase, no gene assigned. PROTEIN_ASSOCIATION:6B07.fsa_assembly.RAST.CDS.1119
- ATP + L Glutamate + tRNA Glu => PPi + H plus + AMP + L Glutamyl tRNA Glu in the cytosol_0. L glutamate tRNAGlu ligase AMP forming, no gene assigned. PROTEIN_ASSOCIATION:6B07.fsa_assembly.RAST.CDS.2977
- H plus + H2O + 4 Imidazolone 5 propanoate => N Formimino L glutamate in the cytosol_0. 4 imidazolone 5 propanoate amidohydrolase, no gene assigned. PROTEIN_ASSOCIATION:6B07.fsa_assembly.RAST.CDS.2501
- H2O + MurNAc 6 phosphate <=> H plus + D Lactate + N Acetyl D glucosamine 6 phosphate in the cytosol_0. N acetylmuramate 6 phosphate hydro lyase N acetyl D glucosamine 6 phosphate forming, no gene assigned. PROTEIN_ASSOCIATION:(6B07.fsa_assembly.RAST.CDS.265 or 6B07.fsa_assembly.RAST.CDS.321)
- Biotinyl 5 AMP + Apo carboxylase <=> H plus + AMP + Holo carboxylase in the cytosol_0. Biotinyl 5 AMP apo carboxylase ligase AMP forming, no gene assigned. PROTEIN_ASSOCIATION:6B07.fsa_assembly.RAST.CDS.3733
- 4 H plus + O2 + 4 Cytochrome c2 plus => 2 H2O + 4 Cytochrome c3 plus in the cytosol_0. Ferrocytochrome c oxygen oxidoreductase, no gene assigned. PROTEIN_ASSOCIATION:(6B07.fsa_assembly.RAST.CDS.2377 or 6B07.fsa_assembly.RAST.CDS.2364 or 6B07.fsa_assembly.RAST.CDS.2378 or 6B07.fsa_assembly.RAST.CDS.2363)
- L Lactate + 2 Cytochrome c3 plus <=> 2 H plus + Pyruvate + 2 Cytochrome c2 plus in the cytosol_0. S Lactate ferricytochrome c 2 oxidoreductase, no gene assigned. PROTEIN_ASSOCIATION:6B07.fsa_assembly.RAST.CDS.1627
- 2 Oxoglutarate + D Alanine <=> Pyruvate + D Glutamate in the cytosol_0. D Alanine 2 oxoglutarate aminotransferase, no gene assigned. PROTEIN_ASSOCIATION:6B07.fsa_assembly.RAST.CDS.925
- CTP + Pyruvate => H plus + CDP + Phosphoenolpyruvate in the cytosol_0. CTP pyruvate 2 O phosphotransferase, no gene assigned. PROTEIN_ASSOCIATION:(6B07.fsa_assembly.RAST.CDS.2504 or 6B07.fsa_assembly.RAST.CDS.3156)
- Phosphoenolpyruvate + H2O + D Erythrose4 phosphate => Phosphate + DAHP in the cytosol_0. Phosphoenolpyruvate D erythrose 4 phosphate C 1 carboxyvinyltransferase phosphate hydrolysing 2 carboxy 2 oxoethyl forming, no gene assigned. PROTEIN_ASSOCIATION:6B07.fsa_assembly.RAST.CDS.86
- DAHP => Phosphate + 5 Dehydroquinate in the cytosol_0. 2 Dehydro 3 deoxy D arabino heptonate 7 phosphate phosphate lyase cyclyzing, no gene assigned. PROTEIN_ASSOCIATION:(6B07.fsa_assembly.RAST.CDS.3915 or 6B07.fsa_assembly.RAST.CDS.776)
- 5 Dehydroquinate => H2O + 3 Dehydroshikimate in the cytosol_0. 3 Dehydroquinate hydro lyase, no gene assigned. PROTEIN_ASSOCIATION:6B07.fsa_assembly.RAST.CDS.3879
- Pyruvate + dATP <=> H plus + Phosphoenolpyruvate + dADP in the cytosol_0. dATP pyruvate 2 O phosphotransferase, no gene assigned. PROTEIN_ASSOCIATION:(6B07.fsa_assembly.RAST.CDS.2504 or 6B07.fsa_assembly.RAST.CDS.3156)
- 5 H plus + Succinyl CoA + 3 Oxoadipate <=> Succinate + 3 Oxoadipyl CoA in the cytosol_0. Succinyl CoA 3 oxoadipate CoA transferase, no gene assigned. PROTEIN_ASSOCIATION:(6B07.fsa_assembly.RAST.CDS.2875 or 6B07.fsa_assembly.RAST.CDS.2876)
- Succinyl CoA + Acetoacetate <=> Acetoacetyl CoA + Succinate in the cytosol_0. succinyl CoA acetoacetate CoA transferase, no gene assigned. PROTEIN_ASSOCIATION:(6B07.fsa_assembly.RAST.CDS.2875 or 6B07.fsa_assembly.RAST.CDS.2876)
- H2O + N Succinyl L 2 6 diaminopimelate <=> Succinate + LL 2 6 Diaminopimelate in the cytosol_0. N Succinyl LL 2 6 diaminoheptanedioate amidohydrolase, no gene assigned. PROTEIN_ASSOCIATION:(6B07.fsa_assembly.RAST.CDS.2470 or 6B07.fsa_assembly.RAST.CDS.3751)
- L Cysteine + O Succinyl L homoserine <=> H plus + Succinate + L Cystathionine in the cytosol_0. O Succinyl L homoserine succinate lyase adding cysteine, no gene assigned. PROTEIN_ASSOCIATION:(6B07.fsa_assembly.RAST.CDS.521 or 6B07.fsa_assembly.RAST.CDS.64 or 6B07.fsa_assembly.RAST.CDS.61)
- GDP mannose + H2O <=> 2 H plus + D Mannose1 phosphate + GMP in the cytosol_0. GDP mannose mannophosphohydrolase, no gene assigned. PROTEIN_ASSOCIATION:6B07.fsa_assembly.RAST.CDS.1423
- H plus + Prephenate => CO2 + H2O + Phenylpyruvate in the cytosol_0. prephenate hydro lyase decarboxylating phenylpyruvate forming, no gene assigned. PROTEIN_ASSOCIATION:(6B07.fsa_assembly.RAST.CDS.83 or 6B07.fsa_assembly.RAST.CDS.86)
- O2 + Phenylpyruvate => CO2 + 2 Hydroxyphenylacetate in the cytosol_0. Phenylpyruvate oxygen oxidoreductase hydroxylating decarboxylating, no gene assigned. PROTEIN_ASSOCIATION:6B07.fsa_assembly.RAST.CDS.3580
- 2 Oxoglutarate + L Phenylalanine <=> L Glutamate + Phenylpyruvate in the cytosol_0. L Phenylalanine 2 oxoglutarate aminotransferase, no gene assigned. PROTEIN_ASSOCIATION:(6B07.fsa_assembly.RAST.CDS.84 or 6B07.fsa_assembly.RAST.CDS.797 or (6B07.fsa_assembly.RAST.CDS.3579 or 6B07.fsa_assembly.RAST.CDS.84 or 6B07.fsa_assembly.RAST.CDS.158 or 6B07.fsa_assembly.RAST.CDS.2871))
- D fructose 6 phosphate + L Glutamine <=> L Glutamate + D Glucosamine phosphate in the cytosol_0. L glutamine D fructose 6 phosphate isomerase deaminating, no gene assigned. PROTEIN_ASSOCIATION:6B07.fsa_assembly.RAST.CDS.3267
- 2 Oxoglutarate + L Cysteine <=> L Glutamate + Mercaptopyruvate in the cytosol_0. L Cysteine 2 oxoglutarate aminotransferase, no gene assigned. PROTEIN_ASSOCIATION:(6B07.fsa_assembly.RAST.CDS.84 or 6B07.fsa_assembly.RAST.CDS.158 or 6B07.fsa_assembly.RAST.CDS.2871 or 6B07.fsa_assembly.RAST.CDS.3579)
- H2O + gly glu L <=> Glycine + L Glutamate in the cytosol_0. methionyl aminopeptidase, no gene assigned. PROTEIN_ASSOCIATION:((6B07.fsa_assembly.RAST.CDS.475 or 6B07.fsa_assembly.RAST.CDS.3671) or 6B07.fsa_assembly.RAST.CDS.254 or 6B07.fsa_assembly.RAST.CDS.1857)
- 2 Oxoglutarate + L Tyrosine <=> L Glutamate + p hydroxyphenylpyruvate in the cytosol_0. L tyrosine 2 oxoglutarate aminotransferase, no gene assigned. PROTEIN_ASSOCIATION:((6B07.fsa_assembly.RAST.CDS.3579 or 6B07.fsa_assembly.RAST.CDS.84 or 6B07.fsa_assembly.RAST.CDS.158 or 6B07.fsa_assembly.RAST.CDS.2871) or 6B07.fsa_assembly.RAST.CDS.84 or 6B07.fsa_assembly.RAST.CDS.84 or 6B07.fsa_assembly.RAST.CDS.797)
- ATP + L Glutamate + NH3 => H plus + ADP + Phosphate + L Glutamine in the cytosol_0. L Glutamate ammonia ligase ADP forming, no gene assigned. PROTEIN_ASSOCIATION:(6B07.fsa_assembly.RAST.CDS.1923 or 6B07.fsa_assembly.RAST.CDS.1924)
- ATP + H2O + L Aspartate + L Glutamine => PPi + 2 H plus + AMP + L Glutamate + L Asparagine in the cytosol_0. L aspartate L glutamine amido ligase AMP forming, no gene assigned. PROTEIN_ASSOCIATION:6B07.fsa_assembly.RAST.CDS.2072
- H2O + ala L glu L <=> L Glutamate + L Alanine in the cytosol_0. methionyl aminopeptidase, no gene assigned. PROTEIN_ASSOCIATION:((6B07.fsa_assembly.RAST.CDS.475 or 6B07.fsa_assembly.RAST.CDS.3671) or 6B07.fsa_assembly.RAST.CDS.254 or 6B07.fsa_assembly.RAST.CDS.1857)
- L Glutamate + Formamide => H2O + N Formimino L glutamate in the cytosol_0. N Formimino L glutamate formiminohydrolase, no gene assigned. PROTEIN_ASSOCIATION:6B07.fsa_assembly.RAST.CDS.2503
- H plus + L Glutamate + L 3 Cyanoalanine => CO2 + H2O + gamma Glutamyl 3 aminopropiononitrile in the cytosol_0. gamma glutamyltranspeptidase family protein, no gene assigned. PROTEIN_ASSOCIATION:6B07.fsa_assembly.RAST.CDS.1119
- NADP + H2O + L Glutamate <=> H plus + NADPH + 2 Oxoglutarate + NH3 in the cytosol_0. L Glutamate NADP plus oxidoreductase deaminating, no gene assigned. PROTEIN_ASSOCIATION:((6B07.fsa_assembly.RAST.CDS.3226 or 6B07.fsa_assembly.RAST.CDS.1713) or 6B07.fsa_assembly.RAST.CDS.1 or (6B07.fsa_assembly.RAST.CDS.3610 or 6B07.fsa_assembly.RAST.CDS.2511 or 6B07.fsa_assembly.RAST.CDS.859 or 6B07.fsa_assembly.RAST.CDS.1431 or 6B07.fsa_assembly.RAST.CDS.3768 or 6B07.fsa_assembly.RAST.CDS.2))
- 2 L Glutamate + 2 Oxidizedferredoxin <=> 2 H plus + 2 Oxoglutarate + L Glutamine + 2 Reducedferredoxin in the cytosol_0. L glutamate ferredoxin oxidoreductase transaminating, no gene assigned. PROTEIN_ASSOCIATION:6B07.fsa_assembly.RAST.CDS.567
- 2 Oxoglutarate + L Aspartate <=> Oxaloacetate + L Glutamate in the cytosol_0. L Aspartate 2 oxoglutarate aminotransferase, no gene assigned. PROTEIN_ASSOCIATION:((6B07.fsa_assembly.RAST.CDS.84 or 6B07.fsa_assembly.RAST.CDS.2871 or 6B07.fsa_assembly.RAST.CDS.158 or 6B07.fsa_assembly.RAST.CDS.3579) or 6B07.fsa_assembly.RAST.CDS.84)
- H2O + GSH <=> L Glutamate + Cys Gly in the cytosol_0. glutathione gamma glutamylaminopeptidase, no gene assigned. PROTEIN_ASSOCIATION:6B07.fsa_assembly.RAST.CDS.1119
- L Glutamine + Chorismate <=> L Glutamate + ADC in the cytosol_0. chorismate L glutamine aminotransferase, no gene assigned. PROTEIN_ASSOCIATION:(6B07.fsa_assembly.RAST.CDS.3758 or 6B07.fsa_assembly.RAST.CDS.51)
- 2 Oxoglutarate + L Valine <=> L Glutamate + 3 Methyl 2 oxobutanoate in the cytosol_0. L Valine 2 oxoglutarate aminotransferase, no gene assigned. PROTEIN_ASSOCIATION:6B07.fsa_assembly.RAST.CDS.1900
- 2 Oxoglutarate + L Leucine <=> L Glutamate + 4MOP in the cytosol_0. L Leucine 2 oxoglutarate aminotransferase, no gene assigned. PROTEIN_ASSOCIATION:6B07.fsa_assembly.RAST.CDS.1900
- NADP + 2 L Glutamate <=> H plus + NADPH + 2 Oxoglutarate + L Glutamine in the cytosol_0. L Glutamate NADP plus oxidoreductase transaminating, no gene assigned. PROTEIN_ASSOCIATION:(6B07.fsa_assembly.RAST.CDS.1 and (6B07.fsa_assembly.RAST.CDS.1431 or 6B07.fsa_assembly.RAST.CDS.3768 or 6B07.fsa_assembly.RAST.CDS.3610 or 6B07.fsa_assembly.RAST.CDS.2511 or 6B07.fsa_assembly.RAST.CDS.859 or 6B07.fsa_assembly.RAST.CDS.2))
- H plus + 2 Oxoglutarate + Isochorismate => CO2 + 2 Succinyl 5 enolpyruvyl 6 hydroxy 3 cyclohexene 1 carboxylate in the cytosol_0. 2 succinyl 5 enolpyruvyl 6 hydroxy 3 cyclohexene 1 carboxylate synthase, no gene assigned. PROTEIN_ASSOCIATION:6B07.fsa_assembly.RAST.CDS.396
- 2 Succinyl 5 enolpyruvyl 6 hydroxy 3 cyclohexene 1 carboxylate => Pyruvate + SHCHC in the cytosol_0. 2 succinyl 6 hydroxy 2 4 cyclohexadiene 1 carboxylate synthase, no gene assigned. PROTEIN_ASSOCIATION:Unknown
- GTP + Pyruvate => H plus + Phosphoenolpyruvate + GDP in the cytosol_0. GTP pyruvate 2 O phosphotransferase, no gene assigned. PROTEIN_ASSOCIATION:(6B07.fsa_assembly.RAST.CDS.2504 or 6B07.fsa_assembly.RAST.CDS.3156)
- Cytidine + dUTP <=> H plus + CMP + dUDP in the cytosol_0. dUTP cytidine 5 phosphotransferase, no gene assigned. PROTEIN_ASSOCIATION:6B07.fsa_assembly.RAST.CDS.252
- 2 H plus + phosphatidylserine didodecanoyl => CO2 + phosphatidylethanolamine didodecanoyl in the cytosol_0. Phosphatidylserine decarboxylase n C12 0, no gene assigned. PROTEIN_ASSOCIATION:6B07.fsa_assembly.RAST.CDS.3728
- H2O + 5 10 Methenyltetrahydrofolate <=> H plus + 10 Formyltetrahydrofolate in the cytosol_0. 5 10 Methenyltetrahydrofolate 5 hydrolase decyclizing, no gene assigned. PROTEIN_ASSOCIATION:6B07.fsa_assembly.RAST.CDS.2204
- 2 H plus + NADH + But 2 enoyl acyl carrier protein => NAD + Butyryl ACP in the cytosol_0. Butyryl acyl carrier protein malonyl CoA C acyltransferasedecarboxylating oxoacyl and enoyl reducing, no gene assigned. PROTEIN_ASSOCIATION:6B07.fsa_assembly.RAST.CDS.1179
- 2 H plus + Dianteisopentadecanoylphosphatidylserine => CO2 + Dianteisopentadecanoylphosphatidylethanolamine in the cytosol_0. anteisopentadecanoyl phosphatidylserine decarboxylase, no gene assigned. PROTEIN_ASSOCIATION:6B07.fsa_assembly.RAST.CDS.3728
- H plus + FAD + Decanoyl CoA <=> FADH2 + 2E Decenoyl CoA in the cytosol_0. Decanoyl CoA acceptor 2 3 oxidoreductase, no gene assigned. PROTEIN_ASSOCIATION:(6B07.fsa_assembly.RAST.CDS.3 or 6B07.fsa_assembly.RAST.CDS.3769)
- S Hydroxydecanoyl CoA <=> H2O + 2E Decenoyl CoA in the cytosol_0. S Hydroxydecanoyl CoA hydro lyase, no gene assigned. PROTEIN_ASSOCIATION:(6B07.fsa_assembly.RAST.CDS.972 or 6B07.fsa_assembly.RAST.CDS.2794)
- H plus + ATP + dGMP <=> ADP + dGDP in the cytosol_0. ATP dGMP phosphotransferase, no gene assigned. PROTEIN_ASSOCIATION:6B07.fsa_assembly.RAST.CDS.2761
- ATP + dGDP <=> ADP + dGTP in the cytosol_0. ATP dGDP phosphotransferase, no gene assigned. PROTEIN_ASSOCIATION:6B07.fsa_assembly.RAST.CDS.233
- Uridine + dGTP <=> H plus + UMP + dGDP in the cytosol_0. dGTP uridine 5 phosphotransferase, no gene assigned. PROTEIN_ASSOCIATION:6B07.fsa_assembly.RAST.CDS.252
- NADP + GDP L rhamnose <=> H plus + NADPH + GDP 4 oxo L rhamnose in the cytosol_0. dTDP 6 deoxy L mannose NADP plus 4 oxidoreductase, no gene assigned. PROTEIN_ASSOCIATION:6B07.fsa_assembly.RAST.CDS.2946
- 2 H plus + phosphatidylserine dihexadec 9 enoyl => CO2 + phosphatidylethanolamine dihexadec 9enoyl in the cytosol_0. Phosphatidylserine decarboxylase n C16 1, no gene assigned. PROTEIN_ASSOCIATION:6B07.fsa_assembly.RAST.CDS.3728
- H2O + L Kynurenine <=> H plus + L Alanine + Anthranilate in the cytosol_0. L Kynurenine hydrolase, no gene assigned. PROTEIN_ASSOCIATION:6B07.fsa_assembly.RAST.CDS.3691
- H2O + ala L Thr L <=> L Alanine + L Threonine in the cytosol_0. methionyl aminopeptidase, no gene assigned. PROTEIN_ASSOCIATION:((6B07.fsa_assembly.RAST.CDS.475 or 6B07.fsa_assembly.RAST.CDS.3671) or 6B07.fsa_assembly.RAST.CDS.254 or 6B07.fsa_assembly.RAST.CDS.1857)
- H2O + Ala Gln <=> L Alanine + L Glutamine in the cytosol_0. RXN0 6976c, no gene assigned. PROTEIN_ASSOCIATION:((6B07.fsa_assembly.RAST.CDS.3671 or 6B07.fsa_assembly.RAST.CDS.475) or 6B07.fsa_assembly.RAST.CDS.254 or 6B07.fsa_assembly.RAST.CDS.1857)
- ATP + L Alanine + UDP MurNAc => H plus + ADP + Phosphate + UDP N acetylmuramoyl L alanine in the cytosol_0. UDP N acetylmuramate L alanine ligase ADP forming, no gene assigned. PROTEIN_ASSOCIATION:6B07.fsa_assembly.RAST.CDS.133
- NAD + H2O + Glyoxalate <=> 2 H plus + NADH + Oxalate in the cytosol_0. aldehyde dehydrogenase glyoxylate NAD, no gene assigned. PROTEIN_ASSOCIATION:6B07.fsa_assembly.RAST.CDS.2057
- NADP + R 3 Hydroxydecanoyl acyl carrier protein <=> H plus + NADPH + 3 oxodecanoyl acp in the cytosol_0. 3R 3 Hydroxydecanoyl acyl carrier protein NADP plus oxidoreductase, no gene assigned. PROTEIN_ASSOCIATION:6B07.fsa_assembly.RAST.CDS.791
- H plus + FAD + Glutaryl CoA => FADH2 + CO2 + Crotonyl CoA in the cytosol_0. Glutaryl CoA acceptor 2 3 oxidoreductase decarboxylating, no gene assigned. PROTEIN_ASSOCIATION:(6B07.fsa_assembly.RAST.CDS.2518 or 6B07.fsa_assembly.RAST.CDS.3769)
- NAD + 3 Isopropylmalate <=> H plus + NADH + 2 isopropyl 3 oxosuccinate in the cytosol_0. 3 Isopropylmalate NAD plus oxidoreductase, no gene assigned. PROTEIN_ASSOCIATION:(6B07.fsa_assembly.RAST.CDS.548 or 6B07.fsa_assembly.RAST.CDS.1141)
- H plus + PRPP + Quinolinate => PPi + CO2 + Nicotinate ribonucleotide in the cytosol_0. Nicotinate nucleotide pyrophosphate phosphoribosyltransferase carboxylating, no gene assigned. PROTEIN_ASSOCIATION:6B07.fsa_assembly.RAST.CDS.1241
- H2O + Nicotinate ribonucleotide => Phosphate + Nicotinate D ribonucleoside in the cytosol_0. Nicotinate D ribonucleotide phosphohydrolase, no gene assigned. PROTEIN_ASSOCIATION:((6B07.fsa_assembly.RAST.CDS.1188 or 6B07.fsa_assembly.RAST.CDS.1187) or 6B07.fsa_assembly.RAST.CDS.3489 or 6B07.fsa_assembly.RAST.CDS.3910)
- Phosphate + Nicotinate D ribonucleoside <=> H plus + Ribose 1 phosphate + Niacin in the cytosol_0. Nicotinate D ribonucleoside orthophosphate ribosyltransferase, no gene assigned. PROTEIN_ASSOCIATION:(6B07.fsa_assembly.RAST.CDS.3470 or 6B07.fsa_assembly.RAST.CDS.1098)
- NAD + Glycerol 3 phosphate <=> H plus + NADH + Glycerone phosphate in the cytosol_0. sn Glycerol 3 phosphate NAD plus 2 oxidoreductase, no gene assigned. PROTEIN_ASSOCIATION:6B07.fsa_assembly.RAST.CDS.3206
- NADP + L Proline <=> 2 H plus + NADPH + 1 Pyrroline 5 carboxylate in the cytosol_0. L Proline NADP plus 5 oxidoreductase, no gene assigned. PROTEIN_ASSOCIATION:(6B07.fsa_assembly.RAST.CDS.3445 or 6B07.fsa_assembly.RAST.CDS.3558)
- H plus + NADH + Dihydrobiopterin <=> NAD + Tetrahydrobiopterin in the cytosol_0. 5 6 7 8 tetrahydrobiopterin NAD plus oxidoreductase, no gene assigned. PROTEIN_ASSOCIATION:(6B07.fsa_assembly.RAST.CDS.3830 or 6B07.fsa_assembly.RAST.CDS.967 or 6B07.fsa_assembly.RAST.CDS.987 or 6B07.fsa_assembly.RAST.CDS.3761)
- L Phenylalanine + O2 + Tetrahydrobiopterin => H2O + L Tyrosine + Dihydrobiopterin in the cytosol_0. L Phenylalanine tetrahydrobiopterin oxygen oxidoreductase 4 hydroxylating, no gene assigned. PROTEIN_ASSOCIATION:6B07.fsa_assembly.RAST.CDS.3638
- H2O + Gly Tyr <=> Glycine + L Tyrosine in the cytosol_0. Gly Try aminopeptidase, no gene assigned. PROTEIN_ASSOCIATION:((6B07.fsa_assembly.RAST.CDS.475 or 6B07.fsa_assembly.RAST.CDS.3671) or 6B07.fsa_assembly.RAST.CDS.254 or 6B07.fsa_assembly.RAST.CDS.1857)
- H2O + Gly Gln <=> Glycine + L Glutamine in the cytosol_0. RXN0 6983c, no gene assigned. PROTEIN_ASSOCIATION:((6B07.fsa_assembly.RAST.CDS.3671 or 6B07.fsa_assembly.RAST.CDS.475) or 6B07.fsa_assembly.RAST.CDS.254 or 6B07.fsa_assembly.RAST.CDS.1857)
- H2O + Gly Cys <=> Glycine + L Cysteine in the cytosol_0. Gly Cys aminopeptidase, no gene assigned. PROTEIN_ASSOCIATION:((6B07.fsa_assembly.RAST.CDS.475 or 6B07.fsa_assembly.RAST.CDS.3671) or 6B07.fsa_assembly.RAST.CDS.254 or 6B07.fsa_assembly.RAST.CDS.1857)
- H2O + Gly Leu <=> Glycine + L Leucine in the cytosol_0. Gly Leu aminopeptidase, no gene assigned. PROTEIN_ASSOCIATION:((6B07.fsa_assembly.RAST.CDS.3671 or 6B07.fsa_assembly.RAST.CDS.475) or 6B07.fsa_assembly.RAST.CDS.254 or 6B07.fsa_assembly.RAST.CDS.1857)
- H2O + Cys Gly <=> Glycine + L Cysteine in the cytosol_0. L cysteinylglycine dipeptidase, no gene assigned. PROTEIN_ASSOCIATION:((6B07.fsa_assembly.RAST.CDS.3671 or 6B07.fsa_assembly.RAST.CDS.475) or 6B07.fsa_assembly.RAST.CDS.254 or 6B07.fsa_assembly.RAST.CDS.1857)